EMBL GEMs Vibrio mediterranei NBRC 15635: Mannan Metabolism
Organism: Vibrio mediterranei NBRC 15635
3 reactions and 1 gene.
The model file names no subsystems; reactions are grouped by the subsystem or pathway that their identifiers have in BiGG, VMH, KEGG or MetaCyc, so a group may be only a fragment of its pathway.

reaction | equation | compartment | EC | gene rule | PMID
Mannase | H2O + Mannotetraose → D-Mannose + Mannotriose (beta-1,4) | cytosol | - | WP_062458929.1 | -
Mannase | H2O + Mannotriose (beta-1,4) → D-Mannose + Mannobiose (beta-1,4) | cytosol | - | WP_062458929.1 | -
Mannase | H2O + Mannobiose (beta-1,4) → 2 D-Mannose | cytosol | - | WP_062458929.1 | -